Clostridium tetani E88 SEED model (ModelSEED/ProjectNotebooks): MLST
Organism: Clostridium tetani E88
5 reactions and 4 genes.

1. Acetyl-CoA:orthophosphate acetyltransferase, EC 2.3.1.8
   Phosphate + Acetyl-CoA + H+ ⇌ CoA + Acetylphosphate  (cytosol)
   Genes: peg.1092

2. ATP:(d)GMP phosphotransferase, EC 2.7.4.8
   ATP + dGMP ⇌ ADP + dGDP  (cytosol)
   Genes: peg.1070

3. ATP:(d)GMP phosphotransferase, EC 2.7.4.8
   ATP + GMP ⇌ ADP + GDP  (cytosol)
   Genes: peg.1070

4. D-Glyceraldehyde-3-phosphate ketol-isomerase, EC 5.3.1.1
   Glyceraldehyde3-phosphate ⇌ Glycerone-phosphate  (cytosol)
   Genes: peg.302

5. ATP:carbamate phosphotransferase, EC 2.7.2.2
   ATP + CO2 + NH3 ⇌ ADP + H+ + Carbamoylphosphate  (cytosol)
   Genes: peg.2269